One subsystem of AGORA 1.03 Streptococcus thoraltensis DSM 12221, a genome-scale metabolic model of Streptococcus thoraltensis DSM 12221: 19 reactions and 26 genes.

reaction | equation | compartment | EC | gene rule | PMID
Deoxyribokinase | ATP + 2-deoxy-D-ribose => 2-deoxy-D-ribose 5-phosphate(2-) + ADP + H+ | cytosol | 2.7.1.15 | g.29709.CDS.120 | -
2-Deoxy-D-ribose-5-phosphate acetaldehyde-lyase | 2-deoxy-D-ribose 5-phosphate(2-) <=> acetaldehyde + Glyceraldehyde 3-phosphate | cytosol | - | g.29709.CDS.356 | -
2-dehydro-3-deoxy-D-gluconate-6-phosphate | 2-Dehydro-3-deoxy-D-gluconate 6-phosphate <=> Glyceraldehyde 3-phosphate + pyruvate | cytosol | - | 1123318.3.peg.1628 or 1123318.3.peg.670 | -
Transaldolase | Glyceraldehyde 3-phosphate + Sedoheptulose 7-phosphate <=> D-Erythrose 4-phosphate + D-Fructose 6-phosphate | cytosol | 2.2.1.2 | 1123318.3.peg.1168 or 1123318.3.peg.1838 | -
Sedoheptulose 1,7-bisphosphate D-glyceraldehyde-3-phosphate-lyase | Sedoheptulose 1,7-bisphosphate <=> Dihydroxyacetone phosphate + D-Erythrose 4-phosphate | cytosol | 4.1.2, 4.1.2.13 | g.29709.CDS.1285 or g.29709.CDS.1338 or g.29709.CDS.1390 | -
Transketolase | D-Erythrose 4-phosphate + D-xylulose 5-phosphate(2-) <=> D-Fructose 6-phosphate + Glyceraldehyde 3-phosphate | cytosol | 2.2.1.1 | 1123318.3.peg.1836 | -
Transketolase | alpha-D-Ribose 5-phosphate + D-xylulose 5-phosphate(2-) <=> Glyceraldehyde 3-phosphate + Sedoheptulose 7-phosphate | cytosol | 2.2.1.1 | 1123318.3.peg.1836 | -
ATPSedoheptulose 7-phosphate 1-phosphotransferase | ATP + Sedoheptulose 7-phosphate => ADP + H+ + Sedoheptulose 1,7-bisphosphate | cytosol | 2.7.1, 2.7.1.11 | g.29709.CDS.685 or g.29709.CDS.304 | -
2-Deoxy-D-Ribose 1-Phosphate 1, 5-Phosphomutase Ec:5.4.2.7 | 2-Deoxy-D-ribose 1-phosphate <=> 2-deoxy-D-ribose 5-phosphate(2-) | cytosol | - | g.29709.CDS.246 | -
6-Phosphogluconolactonase | 6-phospho-D-glucono-1,5-lactone + H2O => 6-Phospho-D-gluconate + H+ | cytosol | 3.1.1.31 | 1123318.3.peg.512 | -
Phosphopentomutase | alpha-D-Ribose 1-phosphate <=> alpha-D-Ribose 5-phosphate | cytosol | 5.4.2, 5.4.2.2, 5.4.2.7 | g.29709.CDS.246 | -
Phosphoribosylpyrophosphate Synthetase | ATP + alpha-D-Ribose 5-phosphate <=> AMP + H+ + 5-Phospho-alpha-D-ribose 1-diphosphate | cytosol | 2.7.6.1 | g.29709.CDS.2194 or g.29709.CDS.615 | -
Ribose-5-Phosphate Isomerase | alpha-D-Ribose 5-phosphate <=> D-ribulose 5-phosphate(2-) | cytosol | 5.3.1.6 | 1123318.3.peg.465 or 1123318.3.peg.894 | -
Ribulose 5-Phosphate 3-Epimerase | D-ribulose 5-phosphate(2-) <=> D-xylulose 5-phosphate(2-) | cytosol | 5.1.3.1 | (g.29709.CDS.1908 or g.29709.CDS.1168) or g.29709.CDS.771 | -
D-Xylulose 5-phosphate D-glyceraldehyde-3-phosphate-lyase | phosphate + D-xylulose 5-phosphate(2-) => Acetyl phosphate + Glyceraldehyde 3-phosphate + H2O | cytosol | - | g.29709.CDS.1691 or g.29709.CDS.1767 | -
Ribokinase | ATP + D-ribose => ADP + H+ + alpha-D-Ribose 5-phosphate | cytosol | 2.7.1.15 | g.29709.CDS.120 | -
D-Ribulokinase | ATP + D-ribulose => ADP + H+ + D-ribulose 5-phosphate(2-) | cytosol | - | g.29709.CDS.1613 | -
L-ribulokinase (L-ribulose) | ATP + L-Ribulose => ADP + H+ + L-Ribulose 5-phosphate | cytosol | 2.7.1.16 | g.29709.CDS.1613 | -
Xylulokinase | ATP + D-xylulose => ADP + H+ + D-xylulose 5-phosphate(2-) | cytosol | 2.7.1.17 | g.29709.CDS.1573 or g.29709.CDS.1223 | -

Subsystem: Pentose phosphate pathway